Pathway: Lipoic acid metabolism - Staphylococcus aureus Bmb9393 (MRSA)
KEGG pathway saur00785
Organism: Staphylococcus aureus Bmb9393 (MRSA) (Prokaryotes > Bacteria > Bacilli > Staphylococcus)
The steps and any description are KEGG's general ones. This genome's genes are matched to them by orthology.
Class: Metabolism > Metabolism of cofactors and vitamins

[Pyruvate oxidation, pyruvate => acetyl-CoA (module M00307, complete in this genome)]
Step 1: Pyruvate + Thiamin diphosphate => 2-(alpha-Hydroxyethyl)thiamine diphosphate. Pyruvate + Thiamin diphosphate <=> 2-(alpha-Hydroxyethyl)thiamine diphosphate + CO2 (R00014, EC 1.2.4.1). Catalysed by pyruvate dehydrogenase E1 component subunit alpha: pdhA (SABB_01057); pyruvate dehydrogenase E1 component subunit beta: pdhB (SABB_01058).
Step 2: 2-(alpha-Hydroxyethyl)thiamine diphosphate + Enzyme N6-(lipoyl)lysine <=> [Dihydrolipoyllysine-residue acetyltransferase] S-acetyldihydrolipoyllysine + Thiamin diphosphate (R03270, EC 1.2.4.1). Catalysed by pyruvate dehydrogenase E1 component subunit alpha: pdhA; pyruvate dehydrogenase E1 component subunit beta: pdhB.
Step 3: [Dihydrolipoyllysine-residue acetyltransferase] S-acetyldihydrolipoyllysine => Acetyl-CoA + Enzyme N6-(dihydrolipoyl)lysine. Acetyl-CoA + Enzyme N6-(dihydrolipoyl)lysine <=> CoA + [Dihydrolipoyllysine-residue acetyltransferase] S-acetyldihydrolipoyllysine (R02569, EC 2.3.1.12). Catalysed by pyruvate dehydrogenase E2 component (dihydrolipoyllysine-residue acetyltransferase): pdhC (SABB_01059).
Alternative to steps 1-3: Pyruvate => Acetyl-CoA. Pyruvate + CoA + NAD+ <=> Acetyl-CoA + CO2 + NADH + H+ (R00209, EC 1.2.1.104). Catalysed by pyruvate dehydrogenase E1 component subunit alpha: pdhA; pyruvate dehydrogenase E1 component subunit beta: pdhB; dihydrolipoyl dehydrogenase: bfmBC (SABB_00441), pdhD (SABB_01060); pyruvate dehydrogenase E2 component (dihydrolipoyllysine-residue acetyltransferase): pdhC.
Step 4: Enzyme N6-(dihydrolipoyl)lysine <=> Enzyme N6-(lipoyl)lysine. Enzyme N6-(dihydrolipoyl)lysine + NAD+ <=> Enzyme N6-(lipoyl)lysine + NADH + H+ (R07618, EC 1.8.1.4). Catalysed by dihydrolipoyl dehydrogenase: bfmBC, pdhD.

[Glycine cleavage system (module M00621, complete in this genome)]
Step 1: Glycine + Lipoylprotein <=> [Protein]-S8-aminomethyldihydrolipoyllysine + CO2 (R03425, EC 1.4.4.2). Catalysed by glycine cleavage system P protein (glycine dehydrogenase) subunit 1: SABB_06167; glycine cleavage system P protein (glycine dehydrogenase) subunit 2: gcvPB (SABB_00457).
Step 2: [Protein]-S8-aminomethyldihydrolipoyllysine + Tetrahydrofolate <=> Dihydrolipoylprotein + 5,10-Methylenetetrahydrofolate + Ammonia (R04125, EC 2.1.2.10). Catalysed by glycine cleavage system T protein (aminomethyltransferase): gcvT (SABB_00459).
Step 3: Dihydrolipoylprotein <=> Lipoylprotein. Dihydrolipoylprotein + NAD+ <=> Lipoylprotein + NADH + H+ (R03815, EC 1.8.1.4). Catalysed by dihydrolipoyl dehydrogenase: bfmBC, pdhD.
Step 4: From the substrate of step 2: Glycine + Tetrahydrofolate => Ammonia + 5,10-Methylenetetrahydrofolate. Glycine + Tetrahydrofolate + NAD+ <=> 5,10-Methylenetetrahydrofolate + Ammonia + CO2 + NADH + H+ (R01221, EC 1.4.1.27). Catalysed by glycine cleavage system P protein (glycine dehydrogenase) subunit 1: SABB_06167; glycine cleavage system P protein (glycine dehydrogenase) subunit 2: gcvPB; dihydrolipoyl dehydrogenase: bfmBC, pdhD; glycine cleavage system T protein (aminomethyltransferase): gcvT; glycine cleavage system H protein: gcvH (SABB_00856).

[Lipoic acid biosynthesis, animals and bacteria, octanoyl-ACP => dihydrolipoyl-H => dihydrolipoyl-E2 (module M00883, complete in this genome)]
Step 1: Octanoyl-[acp] => [Glycine cleavage system H]-N6-octanoyl-L-lysine. Octanoyl-[acp] + Glycine cleavage system H <=> [Glycine cleavage system H]-N6-octanoyl-L-lysine + Acyl-carrier protein (R12428, EC 2.3.1.181). Catalysed by lipoyl(octanoyl) transferase: lplA (SABB_00455).
Step 2: [Glycine cleavage system H]-N6-octanoyl-L-lysine => Dihydrolipoylprotein. [Glycine cleavage system H]-N6-octanoyl-L-lysine + [Fe-S] cluster scaffold protein carrying a [4Fe-4S]2+ cluster + 2 S-Adenosyl-L-methionine + 2 Reduced [2Fe-2S] ferredoxin + 8 H+ <=> Dihydrolipoylprotein + [Fe-S] cluster scaffold protein + 2 Hydrogen sulfide + 4 Fe2+ + 2 L-Methionine + 2 5'-Deoxyadenosine + 2 Oxidized [2Fe-2S] ferredoxin (R12424, EC 2.8.1.8). Catalysed by lipoyl synthase: lipA (SABB_02643).
Step 3: Dihydrolipoylprotein => Enzyme N6-(dihydrolipoyl)lysine. Dihydrolipoylprotein + Lipoyl-carrier protein E2 <=> Glycine cleavage system H + Enzyme N6-(dihydrolipoyl)lysine (R12432, EC 2.3.1.204). Catalysed by lipoyl-[GcvH]:protein N-lipoyltransferase: SABB_00638.

[Further reactions]
[Lipoyl-carrier protein E2]-N6-octanoyl-L-lysine => Enzyme N6-(dihydrolipoyl)lysine. [Lipoyl-carrier protein E2]-N6-octanoyl-L-lysine + [Fe-S] cluster scaffold protein carrying a [4Fe-4S]2+ cluster + 2 S-Adenosyl-L-methionine + 2 Reduced [2Fe-2S] ferredoxin + 8 H+ <=> Enzyme N6-(dihydrolipoyl)lysine + [Fe-S] cluster scaffold protein + 2 Hydrogen sulfide + 4 Fe2+ + 2 L-Methionine + 2 5'-Deoxyadenosine + 2 Oxidized [2Fe-2S] ferredoxin (R12423, EC 2.8.1.8). Catalysed by lipoyl synthase: lipA.
Links Enzyme N6-(dihydrolipoyl)lysine + 2-Methylpropanoyl-CoA and [Dihydrolipoyllysine-residue (2-methylpropanoyl)transferase] S-(2-methylpropanoyl)dihydrolipoyllysine. 2-Methylpropanoyl-CoA + Enzyme N6-(dihydrolipoyl)lysine <=> CoA + [Dihydrolipoyllysine-residue (2-methylpropanoyl)transferase] S-(2-methylpropanoyl)dihydrolipoyllysine (R02662, EC 2.3.1.168). Catalysed by 2-oxoisovalerate dehydrogenase E2 component (dihydrolipoyl transacylase): bfmBB (SABB_00438).
Links Enzyme N6-(dihydrolipoyl)lysine + (S)-2-Methylbutanoyl-CoA and [Dihydrolipoyllysine-residue (2-methylpropanoyl)transferase] S-(2-methylbutanoyl)dihydrolipoyllysine. (S)-2-Methylbutanoyl-CoA + Enzyme N6-(dihydrolipoyl)lysine <=> CoA + [Dihydrolipoyllysine-residue (2-methylpropanoyl)transferase] S-(2-methylbutanoyl)dihydrolipoyllysine (R03174, EC 2.3.1.168). Catalysed by 2-oxoisovalerate dehydrogenase E2 component (dihydrolipoyl transacylase): bfmBB.
Links Enzyme N6-(dihydrolipoyl)lysine + 3-Methylbutanoyl-CoA and [Dihydrolipoyllysine-residue (2-methylpropanoyl)transferase] S-(3-methylbutanoyl)dihydrolipoyllysine. 3-Methylbutanoyl-CoA + Enzyme N6-(dihydrolipoyl)lysine <=> CoA + [Dihydrolipoyllysine-residue (2-methylpropanoyl)transferase] S-(3-methylbutanoyl)dihydrolipoyllysine (R04097, EC 2.3.1.168). Catalysed by 2-oxoisovalerate dehydrogenase E2 component (dihydrolipoyl transacylase): bfmBB.
2-Oxoglutarate + Thiamin diphosphate => 3-Carboxy-1-hydroxypropyl-ThPP. 2-Oxoglutarate + Thiamin diphosphate <=> 3-Carboxy-1-hydroxypropyl-ThPP + CO2 (R00621, EC 1.2.4.2). Catalysed by 2-oxoglutarate dehydrogenase E1 component: odhA (SABB_00100).
3-Carboxy-1-hydroxypropyl-ThPP + Enzyme N6-(lipoyl)lysine <=> [Dihydrolipoyllysine-residue succinyltransferase] S-succinyldihydrolipoyllysine + Thiamin diphosphate (R03316, EC 1.2.4.2). Catalysed by 2-oxoglutarate dehydrogenase E1 component: odhA.
Links Thiamin diphosphate + 3-Methyl-2-oxobutanoic acid and 2-Methyl-1-hydroxypropyl-ThPP. 3-Methyl-2-oxobutanoic acid + Thiamin diphosphate <=> 2-Methyl-1-hydroxypropyl-ThPP + CO2 (R07599, EC 1.2.4.4). Catalysed by 2-oxoisovalerate dehydrogenase E1 component subunit alpha: SABB_00440; 2-oxoisovalerate dehydrogenase E1 component subunit beta: SABB_00439.
Links 2-Methyl-1-hydroxypropyl-ThPP + Enzyme N6-(lipoyl)lysine and Thiamin diphosphate + [Dihydrolipoyllysine-residue (2-methylpropanoyl)transferase] S-(2-methylpropanoyl)dihydrolipoyllysine. 2-Methyl-1-hydroxypropyl-ThPP + Enzyme N6-(lipoyl)lysine <=> [Dihydrolipoyllysine-residue (2-methylpropanoyl)transferase] S-(2-methylpropanoyl)dihydrolipoyllysine + Thiamin diphosphate (R07600, EC 1.2.4.4). Catalysed by 2-oxoisovalerate dehydrogenase E1 component subunit alpha: SABB_00440; 2-oxoisovalerate dehydrogenase E1 component subunit beta: SABB_00439.
Links Thiamin diphosphate + 4-Methyl-2-oxopentanoate and 3-Methyl-1-hydroxybutyl-ThPP. 4-Methyl-2-oxopentanoate + Thiamin diphosphate <=> 3-Methyl-1-hydroxybutyl-ThPP + CO2 (R07601, EC 1.2.4.4). Catalysed by 2-oxoisovalerate dehydrogenase E1 component subunit alpha: SABB_00440; 2-oxoisovalerate dehydrogenase E1 component subunit beta: SABB_00439.
Links 3-Methyl-1-hydroxybutyl-ThPP + Enzyme N6-(lipoyl)lysine and Thiamin diphosphate + [Dihydrolipoyllysine-residue (2-methylpropanoyl)transferase] S-(3-methylbutanoyl)dihydrolipoyllysine. 3-Methyl-1-hydroxybutyl-ThPP + Enzyme N6-(lipoyl)lysine <=> [Dihydrolipoyllysine-residue (2-methylpropanoyl)transferase] S-(3-methylbutanoyl)dihydrolipoyllysine + Thiamin diphosphate (R07602, EC 1.2.4.4). Catalysed by 2-oxoisovalerate dehydrogenase E1 component subunit alpha: SABB_00440; 2-oxoisovalerate dehydrogenase E1 component subunit beta: SABB_00439.
Links Thiamin diphosphate + (S)-3-Methyl-2-oxopentanoic acid and 2-Methyl-1-hydroxybutyl-ThPP. (S)-3-Methyl-2-oxopentanoic acid + Thiamin diphosphate <=> 2-Methyl-1-hydroxybutyl-ThPP + CO2 (R07603, EC 1.2.4.4). Catalysed by 2-oxoisovalerate dehydrogenase E1 component subunit alpha: SABB_00440; 2-oxoisovalerate dehydrogenase E1 component subunit beta: SABB_00439.
Links 2-Methyl-1-hydroxybutyl-ThPP + Enzyme N6-(lipoyl)lysine and Thiamin diphosphate + [Dihydrolipoyllysine-residue (2-methylpropanoyl)transferase] S-(2-methylbutanoyl)dihydrolipoyllysine. 2-Methyl-1-hydroxybutyl-ThPP + Enzyme N6-(lipoyl)lysine <=> [Dihydrolipoyllysine-residue (2-methylpropanoyl)transferase] S-(2-methylbutanoyl)dihydrolipoyllysine + Thiamin diphosphate (R07604, EC 1.2.4.4). Catalysed by 2-oxoisovalerate dehydrogenase E1 component subunit alpha: SABB_00440; 2-oxoisovalerate dehydrogenase E1 component subunit beta: SABB_00439.
[Dihydrolipoyllysine-residue succinyltransferase] S-glutaryldihydrolipoyllysine => Enzyme N6-(dihydrolipoyl)lysine + Glutaryl-CoA. Glutaryl-CoA + Enzyme N6-(dihydrolipoyl)lysine <=> CoA + [Dihydrolipoyllysine-residue succinyltransferase] S-glutaryldihydrolipoyllysine (R02571, EC 2.3.1.61). Catalysed by 2-oxoglutarate dehydrogenase E2 component (dihydrolipoamide succinyltransferase): odhB (SABB_00101).
[Dihydrolipoyllysine-residue succinyltransferase] S-succinyldihydrolipoyllysine => Succinyl-CoA + Enzyme N6-(dihydrolipoyl)lysine. Succinyl-CoA + Enzyme N6-(dihydrolipoyl)lysine <=> CoA + [Dihydrolipoyllysine-residue succinyltransferase] S-succinyldihydrolipoyllysine (R02570, EC 2.3.1.61). Catalysed by 2-oxoglutarate dehydrogenase E2 component (dihydrolipoamide succinyltransferase): odhB.
(R)-Lipoate => Lipoyl-AMP. ATP + (R)-Lipoate <=> Diphosphate + Lipoyl-AMP (R07770, EC 6.3.1.20). Catalysed by lipoate---protein ligase: SABB_00995, SABB_01521.
Octanoic acid => [Lipoyl-carrier protein E2]-N6-octanoyl-L-lysine. ATP + Octanoic acid + Lipoyl-carrier protein E2 <=> [Lipoyl-carrier protein E2]-N6-octanoyl-L-lysine + AMP + Diphosphate (R12429, EC 6.3.1.20). Catalysed by lipoate---protein ligase: SABB_00995, SABB_01521.
(R)-Lipoate => Lipoylprotein. ATP + (R)-Lipoate + Glycine cleavage system H <=> Lipoylprotein + AMP + Diphosphate (R12433, EC 6.3.1.20). Catalysed by lipoate---protein ligase: SABB_00995, SABB_01521.
Dihydrolipoate => Dihydrolipoyl-AMP. ATP + Dihydrolipoate <=> Dihydrolipoyl-AMP + Diphosphate (R12434). Catalysed by lipoate---protein ligase: SABB_00995, SABB_01521.
(R)-Lipoate => Enzyme N6-(lipoyl)lysine. ATP + (R)-Lipoate + Lipoyl-carrier protein E2 <=> Enzyme N6-(lipoyl)lysine + AMP + Diphosphate (R12449, EC 6.3.1.20). Catalysed by lipoate---protein ligase: SABB_00995, SABB_01521.

[Modules complete in this genome]
Glycine cleavage system (M00621)
Pyruvate oxidation, pyruvate => acetyl-CoA (M00307)
Lipoic acid biosynthesis, animals and bacteria, octanoyl-ACP => dihydrolipoyl-H => dihydrolipoyl-E2 (M00883)
